Pantothenate and CoA biosynthesis in Enterococcus faecium NRRL B-2354
Subsystem of Path2Models BMID000000142790, a genome-scale metabolic model of Enterococcus faecium NRRL B-2354. It holds 13 reactions and 11 genes.
The model assigns no subsystems; reactions are grouped by the KEGG pathway of their KEGG reaction, so a group may be only a fragment of its pathway. Arrows are two-way because the pipeline did not curate directions.

1. L-Valine:2-oxoglutarate aminotransferase (MNXR32586_i), EC 2.6.1.42, 2.6.1.6
   3-methyl-2-oxobutanoate + L-glutamate ⇌ L-valine zwitterion + 2-oxoglutarate  (intracellular)
   Genes: M7W_1802 or M7W_1679

2. pyruvate:pyruvate acetaldehydetransferase (decarboxylating) (MNXR392_i), EC 2.2.1.6, 4.1.3.18
   H(+) + 2 pyruvate ⇌ CO(2) + 2-acetyllactate  (intracellular)
   Genes: M7W_1128

3. N-[(R)-4'-Phosphopantothenoyl]-L-cysteine carboxy-lyase (MNXR4382_i), EC 4.1.1.36
   H(+) + N-[(R)-4-phosphonatopantothenoyl]-L-cysteinate ⇌ CO(2) + D-pantetheine 4'-phosphate  (intracellular)
   Genes: M7W_856

4. ATP:pantothenate 4'-phosphotransferase (MNXR5843_i), EC 2.7.1.33, 2.7.1.34
   H(+) + D-pantetheine 4'-phosphate + ADP ⇌ pantetheine + ATP  (intracellular)
   Genes: M7W_257

5. ATP:pantetheine-4'-phosphate adenylyltransferase (MNXR4514_i), EC 2.7.7.3
   H(+) + ATP + D-pantetheine 4'-phosphate ⇌ diphosphate(3-) + 3'-dephospho-CoA(2-)  (intracellular)
   Genes: M7W_1738

6. ATP:dephospho-CoA 3'-phosphotransferase (MNXR1772_i), EC 2.7.1.24
   H(+) + CoA + ADP ⇌ ATP + 3'-dephospho-CoA(2-)  (intracellular)
   Genes: M7W_1306

7. Dephospho-CoA nucleotidohydrolase (MNXR1773_i), EC 3.6.1.9
   H2O + 3'-dephospho-CoA(2-) ⇌ 2 H(+) + AMP + D-pantetheine 4'-phosphate  (intracellular)
   Genes: M7W_1738

8. (R)-4'-Phosphopantothenate:L-cysteine ligase (MNXR4401_i), EC 6.3.2.5
   H(+) + diphosphate(3-) + AMP + N-[(R)-4-phosphonatopantothenoyl]-L-cysteinate ⇌ ATP + (R)-4'-phosphopantothenate + L-cysteine zwitterion  (intracellular)
   Genes: M7W_857

9. (R)-4'-Phosphopantothenate:L-cysteine ligase (MNXR4400_i), EC 6.3.2.5
   (R)-4'-phosphopantothenate + L-cysteine zwitterion + CTP(3-) ⇌ H(+) + diphosphate(3-) + CMP + N-[(R)-4-phosphonatopantothenoyl]-L-cysteinate  (intracellular)
   Genes: M7W_857

10. ATP:pantothenate 4'-phosphotransferase (MNXR15661_i), EC 2.7.1.33
   H(+) + N-[(R)-4-phosphonatopantothenoyl]-L-cysteinate + ADP ⇌ ATP + N-[(R)-pantothenoyl]-L-cysteinate  (intracellular)
   Genes: M7W_257

11. ATP:pantothenate 4'-phosphotransferase (MNXR4362_i), EC 2.7.1.33
   H(+) + (R)-4'-phosphopantothenate + ADP ⇌ ATP + (R)-pantothenate  (intracellular)
   Genes: M7W_257

12. CoA:apo-[acyl-carrier-protein] pantetheinephosphotransferase (MNXR35618_i), EC 2.7.8.-, 2.7.8.7
   CoA + apo-[acyl-carrier protein] ⇌ adenosine 3',5'-bisphosphate + holo-[acyl-carrier protein]  (intracellular)
   Genes: M7W_403

13. (R)-Pantoate:NADP+ 2-oxidoreductase (MNXR1788_i), EC 1.1.1.169
   H(+) + NADPH + 2-dehydropantoate ⇌ NADP(+) + (R)-pantoate  (intracellular)
   Genes: M7W_476 or M7W_816

Genes: M7W_1802, M7W_1679, M7W_1128, M7W_1306, M7W_403, M7W_257, M7W_856, M7W_857, M7W_476, M7W_816, M7W_1738